esiliculosus (AuReMe/aureme_docker): superpathway of gibberellin biosynthesis
Organism: an organism or community that the file does not name
3 reactions and 3 genes.
The model file names no subsystems; reactions are grouped by the subsystem or pathway that their identifiers have in BiGG, VMH, KEGG or MetaCyc, so a group may be only a fragment of its pathway.

reaction | equation | compartment | EC | gene rule | PMID
RXN1F-162: (gibberellin-44),2-oxoglutarate:oxygen oxidoreductase | oxygen + gibberellin A12 + 2-oxoglutarate -> succinate + gibberellin A15 (open lactone form) + CO2 | cytosol | - | Ec-19_002750 or Ec-19_002760 or Ec-08_003510 | -
RXN1F-163: (gibberellin-44),2-oxoglutarate:oxygen oxidoreductase | 2-oxoglutarate + gibberellin A15 (open lactone form) + oxygen -> H2O + succinate + CO2 + gibberellin A24 | cytosol | - | Ec-19_002750 or Ec-19_002760 or Ec-08_003510 | -
RXN1F-165: (gibberellin-20),2-oxoglutarate:oxygen oxidoreductase | 2-oxoglutarate + oxygen + gibberellin A9 -> succinate + CO2 + gibberellin A4 | cytosol | - | Ec-19_002750 or Ec-19_002760 or Ec-08_003510 | -

Genes: Ec-19_002750, Ec-19_002760, Ec-08_003510